Selenocompound metabolism in Parabacteroides johnsonii (metagenomic species pangenome msp_0083)
Subsystem of Gut microbiome atlas model msp_0083, a genome-scale metabolic model of Parabacteroides johnsonii (metagenomic species pangenome msp_0083). It holds 4 reactions.
The model file names no subsystems; reactions are grouped by the subsystem or pathway that their identifiers have in BiGG, VMH, KEGG or MetaCyc, so a group may be only a fragment of its pathway.

- H2O + Selenomethionine <=> NH3 + 2-Oxobutyrate + Methaneselenol in the cytosol. Selenomethionine methanethiol-lyase (deaminating) (EC 4.4.1.11), no gene assigned.
- ATP + Selenate <=> PPi + Adenylylselenate in the cytosol. ATP:sulfate adenylyltransferase (EC 2.7.7.4), no gene assigned.
- H2O + Selenocystathionine => NH3 + Pyruvate + Selenohomocysteine in the cytosol. Selenocystathionine L-homocysteine-lyase (deaminating) (EC 4.4.1.8), no gene assigned.
- 3 NADPH + 3 H+ + Selenite => 3 H2O + 3 NADP + Selenide in the cytosol. Hydrogen selenide:NADP+ oxidoreductase (EC 1.8.1.-), no gene assigned.